Pathway: Vitamin B6 metabolism - Salmonella enterica subsp. enterica serovar Typhimurium 14028S
KEGG pathway seo00750
Organism: Salmonella enterica subsp. enterica serovar Typhimurium 14028S (Prokaryotes > Bacteria > Enterobacteria > Salmonella)
Projected from a reference pathway through KEGG orthologs, so not all of it need apply to this organism.
Class: Metabolism > Metabolism of cofactors and vitamins

Pyridoxal phosphate biosynthesis, erythrose-4P => pyridoxal-P (module M00124, complete in this genome):
1) D-Erythrose 4-phosphate <=> 4-Phospho-D-erythronate. D-Erythrose 4-phosphate + NAD+ + H2O <=> 4-Phospho-D-erythronate + NADH + H+ (R01825, EC 1.2.1.72). Catalysed by D-erythrose 4-phosphate dehydrogenase: epd (STM14_3710).
2) 4-Phospho-D-erythronate <=> 2-Oxo-3-hydroxy-4-phosphobutanoate. 4-Phospho-D-erythronate + NAD+ <=> 2-Oxo-3-hydroxy-4-phosphobutanoate + NADH + H+ (R04210, EC 1.1.1.290). Catalysed by erythronate-4-phosphate dehydrogenase: pdxB (STM14_2918).
3) 2-Oxo-3-hydroxy-4-phosphobutanoate <=> O-Phospho-4-hydroxy-L-threonine. O-Phospho-4-hydroxy-L-threonine + 2-Oxoglutarate <=> 2-Oxo-3-hydroxy-4-phosphobutanoate + L-Glutamate (R05085, EC 2.6.1.52). Catalysed by phosphoserine aminotransferase: serC (STM14_1105).
4) O-Phospho-4-hydroxy-L-threonine => 2-Amino-3-oxo-4-phosphonooxybutyrate. O-Phospho-4-hydroxy-L-threonine + NAD+ <=> 2-Amino-3-oxo-4-phosphonooxybutyrate + NADH + H+ (R05681, EC 1.1.1.262). Catalysed by 4-hydroxythreonine-4-phosphate dehydrogenase: pdxA_1 (STM14_0110).
5) 2-Amino-3-oxo-4-phosphonooxybutyrate => 3-Amino-2-oxopropyl phosphate. 2-Amino-3-oxo-4-phosphonooxybutyrate <=> 3-Amino-2-oxopropyl phosphate + CO2 (R07406, EC 1.1.1.262). Catalysed by 4-hydroxythreonine-4-phosphate dehydrogenase: pdxA_1.
6) 3-Amino-2-oxopropyl phosphate => Pyridoxine phosphate. 3-Amino-2-oxopropyl phosphate + 1-Deoxy-D-xylulose 5-phosphate <=> Pyridoxine phosphate + Orthophosphate + 2 H2O (R05838, EC 2.6.99.2). Catalysed by pyridoxine 5-phosphate synthase: pdxJ (STM14_3158).
7) Pyridoxine phosphate => Pyridoxal phosphate. Pyridoxine phosphate + Oxygen <=> Hydrogen peroxide + Pyridoxal phosphate (R00278, EC 1.4.3.5). Catalysed by pyridoxamine 5'-phosphate oxidase: pdxH (STM14_1746).

Further reactions:
* O-Phospho-4-hydroxy-L-threonine => 4-Hydroxy-L-threonine. O-Phospho-4-hydroxy-L-threonine + H2O <=> 4-Hydroxy-L-threonine + Orthophosphate (R05086, EC 4.2.3.1). Catalysed by threonine synthase: thrC (STM14_0004).
* Pyridoxal => Pyridoxal phosphate. ATP + Pyridoxal <=> ADP + Pyridoxal phosphate (R00174, EC 2.7.1.35). Catalysed by pyridoxine kinase: pdxY (STM14_1748), pdxK (STM14_2993).
* Pyridoxine <=> Pyridoxal. Pyridoxine + Oxygen <=> Pyridoxal + Hydrogen peroxide (R01711, EC 1.4.3.5). Catalysed by pyridoxamine 5'-phosphate oxidase: pdxH.
* Pyridoxine => Pyridoxine phosphate. ATP + Pyridoxine <=> ADP + Pyridoxine phosphate (R01909, EC 2.7.1.35). Catalysed by pyridoxine kinase: pdxY, pdxK.
* Pyridoxamine phosphate => Pyridoxal phosphate. Pyridoxamine phosphate + H2O + Oxygen <=> Pyridoxal phosphate + Ammonia + Hydrogen peroxide (R00277, EC 1.4.3.5). Catalysed by pyridoxamine 5'-phosphate oxidase: pdxH.
* Pyridoxamine <=> Pyridoxal. Pyridoxamine + H2O + Oxygen <=> Pyridoxal + Ammonia + Hydrogen peroxide (R01710, EC 1.4.3.5). Catalysed by pyridoxamine 5'-phosphate oxidase: pdxH.
* Pyridoxamine => Pyridoxamine phosphate. ATP + Pyridoxamine <=> ADP + Pyridoxamine phosphate (R02493, EC 2.7.1.35). Catalysed by pyridoxine kinase: pdxY, pdxK.

Modules complete in this genome:
* Pyridoxal phosphate biosynthesis, erythrose-4P => pyridoxal-P (M00124)
